One subsystem of GCF_020709235.1 (pascalaldo/bigg_models_data), a genome-scale metabolic model of an organism or community that the file does not name: 3 reactions and 3 genes.
The model file names no subsystems; reactions are grouped by the subsystem or pathway that their identifiers have in BiGG, VMH, KEGG or MetaCyc, so a group may be only a fragment of its pathway.

- Trans-2-Methylbut-2-enoyl-CoA + H2O => (S)-3-Hydroxy-2-methylbutyryl-CoA in the cytosol. 2 Methylprop 2 enoyl CoA  2 Methylbut 2 enoyl CoA (EC 4.2.1.17), encoded by CLOINNGCF_020709235_17585. Rhea 31119, 31120; KEGG R04204; MetaNetX MNXR97894.
- (S)-3-Hydroxy-2-methylbutyryl-CoA + NAD+ <=> 2-Methyl-3-acetoacetyl-CoA + H+ + NADH in the cytosol. 3 hydroxyacyl CoA dehydrogenase  2 Methylacetoacetyl CoA (EC 1.1.1.178, 1.1.1.35), encoded by CLOINNGCF_020709235_13620. Rhea 13281, 13282; KEGG R04203; MetaNetX MNXR100550.
- 2-Methyl-3-acetoacetyl-CoA + CoA => Acetyl-CoA + Propanoyl-CoA in the cytosol. 2-Methylacetyl-CoA thiolase (EC 2.3.1.16, 2.3.1.9), encoded by CLOINNGCF_020709235_17560. Rhea 30719, 30720; KEGG R00927; MetaNetX MNXR95195.

Subsystem: Valine, leucine and isoleucine degradation